Model Exported from COBRA Toolbox (emilpaulitz/PCM): genome-scale metabolic model of an organism or community that the file does not name
File Ath.Are_2.ecModel.tuned.xml in the GitHub repository emilpaulitz/PCM.
This file was generated using the exportModel function in RAVEN Toolbox 2 and OutputSBML in libSBML

The model has 2787 reactions, 1486 metabolites and 519 genes. Metabolites by compartment: chloroplast 1171, cytosol 105, chloroplastMembrane 101, plastoglobuli 96, outerChloroplastEnvelopeMembrane 12, thylakoidLumen 1.

Subsystems (reactions, genes):
- Reactions with no subsystem: 666, 519
- lipid remodeling, cold stress: 306, 2
- SLIME pseudo reaction: 210, 0
- transport: 151, 9
- export: 80, 0
- Nucleotide metabolism: 75, 13
- 2-Oxocarboxylic acid metabolism: 75, 27
- Carotenoid metabolism: 71, 12
- fatty acid synthesis: 66, 22
- porphyrin and chlorophyll metabolism: 61, 28
- Purine metabolism: 56, 25
- Pyrimidine metabolism: 56, 9
- Calvin-Benson cycle: 55, 25
- Starch and sucrose metabolism: 51, 24
- terpenoid backbone biosynthesis: 49, 18
- Cysteine and methionine metabolism: 48, 16
- Glycine, serine and threonine metabolism: 48, 21
- Arginine and proline metabolism: 43, 22
- Phenylalanine, tyrosine and tryptophan biosynthesis: 41, 19
- Alanine, aspartate and glutamate metabolism: 39, 17
- import: 38, 0
- Valine, leucine and isoleucine biosynthesis: 37, 15
- galactolipid synthesis, prokaryotic pathway: 37, 4
- MetaCyc:Calvin-Benson-Bassham cycle: 35, 20
- Water-water cycle: 31, 48
- Aminoacyl-tRNA biosynthesis: 31, 15
- Lightreactions: 30, 59
- MetaCyc:glycolysis I (from glucose 6-phosphate): 30, 18
- MetaCyc:phytyl diphosphate biosynthesis: 30, 10
- MetaCyc:gluconeogenesis I: 29, 14
- MetaCyc:glycolysis II (from fructose 6-phosphate): 28, 17
- MetaCyc:glycolysis IV: 27, 16
- Ubiquinone and other terpenoid-quinone biosynthesis: 27, 11
- exchange: 26, 0
- Lysine biosynthesis: 26, 8
- Selenocompound metabolism: 23, 10
- Glycolysis / Gluconeogenesis: 23, 12
- Pyruvate metabolism: 22, 8
- Oxidative phosphate pentose cycle: 22, 10
- Thiamine metabolism: 21, 5
- MetaCyc:Rubisco shunt: 21, 16
- pseudo reaction: 20, 0
- MetaCyc:geranylgeranyl diphosphate biosynthesis: 20, 9
- MetaCyc:plaunotol biosynthesis: 20, 9
- MetaCyc:pyrimidine deoxyribonucleotides de novo biosynthesis I: 20, 3
- MetaCyc:L-arginine biosynthesis II (acetyl cycle): 19, 12
- MetaCyc:sucrose biosynthesis I (from photosynthesis): 19, 9
- starch synthesis: 17, 9
- Riboflavin metabolism: 17, 6
- starch degradation: 16, 9
- photorespiration: 16, 9
- Nitrogen metabolism: 16, 8
- Plastoquinone biosynthesis: 16, 10
- Shikimate Pathway: 16, 8
- galactolipid synthesis, eukaryotic pathway: 15, 3
- Histidine metabolism: 15, 7
- MetaCyc:L-histidine biosynthesis: 15, 7
- MetaCyc:methylerythritol phosphate pathway II: 14, 8
- MetaCyc:L-lysine biosynthesis VI: 14, 9
- Strigol biosynthesis: 14, 4
- Glyoxylate and dicarboxylate metabolism: 13, 5
- Nicotinate and nicotinamide metabolism: 13, 2
- MetaCyc:L-ornithine biosynthesis I: 13, 6
- MetaCyc:L-tryptophan biosynthesis: 13, 10
- Fructose and mannose metabolism: 13, 5
- Pantothenate and CoA biosynthesis: 13, 6
- MetaCyc:pyrimidine deoxyribonucleotide phosphorylation: 13, 3
- Phylloquinone biosynthesis: 13, 2
- MetaCyc:starch biosynthesis: 12, 7
- Vitamin B6 metabolism: 12, 3
- MetaCyc:L-citrulline biosynthesis: 12, 6
- Galactose metabolism: 12, 1
- MetaCyc:L-leucine biosynthesis: 12, 8
- MetaCyc:vitamin E biosynthesis (tocopherols): 12, 5
- MetaCyc:methylerythritol phosphate pathway I: 11, 7
- MetaCyc:L-tyrosine degradation I: 11, 6
- MetaCyc:2-carboxy-1,4-naphthoquinol biosynthesis: 11, 4
- MetaCyc:vitamin E biosynthesis (tocotrienols): 11, 3
- Pentose phosphate pathway: 10, 4
- MetaCyc:L-phenylalanine biosynthesis II: 10, 7
- MetaCyc:D-galactose degradation I (Leloir pathway): 10, 2
- MetaCyc:sucrose biosynthesis II: 10, 3
- Glutathione metabolism: 10, 7
- MetaCyc:stachyose degradation: 10, 2
- Sulfur metabolism: 10, 5
- MetaCyc:3-(4-hydroxyphenyl)pyruvate biosynthesis: 10, 5
- THF biosynthesis: 10, 6
- MetaCyc:L-serine biosynthesis I: 10, 5
- MetaCyc:1,4-dihydroxy-2-naphthoate biosynthesis II (plants): 10, 3
- MetaCyc:pyrimidine deoxyribonucleotides de novo biosynthesis II: 10, 3
- ABA precursors: 10, 3
- MetaCyc:heme b biosynthesis I (aerobic): 9, 7
- MetaCyc:5-aminoimidazole ribonucleotide biosynthesis I: 9, 5
- MetaCyc:L-valine biosynthesis: 9, 4
- MetaCyc:TCA cycle variation V (plant): 9, 2
- MetaCyc:urea cycle: 9, 6
- C5-Branched dibasic acid metabolism: 9, 3
- MetaCyc:chorismate biosynthesis from 3-dehydroquinate: 9, 4
- terpenoid backbone biosynthesis, MEP/DOXP pathway: 8, 4
- MetaCyc:sucrose degradation II (sucrose synthase): 8, 3
- MetaCyc:inosine-5'-phosphate biosynthesis II: 8, 4
- MetaCyc:pyridoxal 5'-phosphate salvage II (plants): 8, 2
- MetaCyc:TCA cycle II (plants and fungi): 8, 2
- MetaCyc:pentose phosphate pathway (non-oxidative branch) I: 8, 4
- MetaCyc:L-phenylalanine biosynthesis III (cytosolic, plants): 8, 4
- MetaCyc:serotonin and melatonin biosynthesis II: 8, 2
- cytokinin biosynthesis: 8, 1
- chlorophyll degradation: 8, 3
- IMP synthesis: 7, 5
- MetaCyc:jasmonic acid biosynthesis: 7, 7
- oxylipin metabolism: 7, 7
- MetaCyc:assimilatory sulfate reduction II: 7, 7
- sulfur assimilation: 7, 7
- MetaCyc:assimilatory sulfate reduction IV: 7, 7
- pyruvate decarboxylation: 7, 5
- MetaCyc:trans, trans-farnesyl diphosphate biosynthesis: 7, 7
- MetaCyc:photorespiration I: 7, 7
- MetaCyc:photorespiration III: 7, 7
- MetaCyc:flavin biosynthesis I (bacteria and plants): 7, 4
- MetaCyc:pyridoxal 5'-phosphate salvage I: 7, 2
- Porphyrin metabolism: 7, 5
- MetaCyc:L-tyrosine biosynthesis II: 7, 4
- MetaCyc:GDP-mannose biosynthesis: 7, 1
- MetaCyc:3-dehydroquinate biosynthesis I: 7, 4
- MetaCyc:sulfate activation for sulfonation: 6, 6
- MetaCyc:L-arginine biosynthesis I (via L-ornithine): 6, 5
- MetaCyc:3,8-divinyl-chlorophyllide a biosynthesis I (aerobic, light-dependent): 6, 6
- phosphatidylglycerol synthesis, chloroplast: 6, 6
- MetaCyc:polyisoprenoid biosynthesis: 6, 7
- MetaCyc:UDP-alpha-D-glucose biosynthesis: 6, 2
- MetaCyc:tetrapyrrole biosynthesis I (from glutamate): 6, 5
- MetaCyc:NAD de novo biosynthesis I: 6, 2
- MetaCyc:nitrogen remobilization from senescing leaves: 6, 4
- MetaCyc:pyrimidine ribonucleotides interconversion: 6, 2
- MetaCyc:guanosine ribonucleotides de novo biosynthesis: 6, 2
- MetaCyc:L-homoserine biosynthesis: 6, 4
- MetaCyc:D-galactose detoxification: 6, 1
- MetaCyc:L-Ndelta-acetylornithine biosynthesis: 6, 1
- MetaCyc:L-arginine degradation VI (arginase 2 pathway): 6, 1
- glycerolipid metabolism: 6, 2
- Inositol phosphate metabolism: 6, 3
- Glucosinolate biosynthesis: 6, 1
- Valine, leucine and isoleucine degradation: 6, 1
- MetaCyc:L-citrulline degradation: 6, 3
- Diterpenoid biosynthesis: 6, 2
- MetaCyc:neoxanthin biosynthesis: 6, 2
- MetaCyc:5-deoxystrigol biosynthesis: 6, 3
- MetaCyc:pentose phosphate pathway (oxidative branch) I: 5, 5
- MetaCyc:Inorganic Nitrogen Assimilation: 5, 4
- MetaCyc:adenosine ribonucleotides de novo biosynthesis: 5, 4
- diacylglycerol synthesis, chloroplast: 5, 1
- MetaCyc:glucose and glucose-1-phosphate degradation: 5, 1
- MetaCyc:NAD salvage (plants): 5, 1
- Butanoate metabolism: 5, 0
- MetaCyc:glyoxylate cycle: 5, 2
- MetaCyc:pyrimidine ribonucleosides salvage I: 5, 2
- MetaCyc:thiamine diphosphate biosynthesis IV (eukaryotes): 5, 1
- MetaCyc:uracil degradation I (reductive): 5, 1
- Salicylic acid biosynthesis: 5, 2
- MetaCyc:phylloquinol biosynthesis: 5, 3
- MetaCyc:ornithine-citrulline shuttle: 4, 4
- lysine synthesis: 4, 4
- HCN detoxification: 4, 0
- sulfolipid synthesis, prokaryotic pathway: 4, 4
- MetaCyc:ammonia assimilation cycle II: 4, 4
- MetaCyc:glutamate-glutamine shuttle: 4, 4
- MetaCyc:L-methionine biosynthesis II: 4, 2
- MetaCyc:GDP-alpha-D-glucose biosynthesis: 4, 1
- MetaCyc:dTDP-beta-L-rhamnose biosynthesis: 4, 1
- glycerophospholipid metabolism: 4, 0
- MetaCyc:reactive oxygen species degradation: 4, 2
- MetaCyc:NAD(P)/NADPH interconversion: 4, 0
- MetaCyc:L-glutamine degradation I: 4, 4
- MetaCyc:NAD salvage pathway V (PNC V cycle): 4, 0
- MetaCyc:L-glutamate degradation IV: 4, 0
- MetaCyc:malate-oxaloacetate shuttle II: 4, 2
- MetaCyc:L-aspartate biosynthesis: 4, 2
- MetaCyc:L-aspartate degradation I: 4, 2
- Cyanoamino acid metabolism: 4, 0
- MetaCyc:gamma-glutamyl cycle (plant pathway): 4, 4
- MetaCyc:L-arginine degradation I (arginase pathway): 4, 1
- MetaCyc:L-proline biosynthesis III (from L-ornithine): 4, 0
- MetaCyc:L-phenylalanine degradation III: 4, 2
- MetaCyc:pyrimidine salvage pathway: 4, 3
- MetaCyc:mevalonate pathway I (eukaryotes and bacteria): 4, 2
- MetaCyc:purine deoxyribonucleosides salvage: 4, 4
- MetaCyc:homocysteine and cysteine interconversion: 4, 0
- MetaCyc:salicylate biosynthesis I: 4, 2
- MetaCyc:salicylate biosynthesis II: 4, 2
- MetaCyc:L-isoleucine biosynthesis I (from threonine): 4, 3
- MetaCyc:selenate reduction: 4, 4
- MetaCyc:zeaxanthin biosynthesis: 4, 2
- MetaCyc:thiazole component of thiamine diphosphate biosynthesis III: 4, 1
- 5'-Deoxyadenosine salvage: 4, 1
- PRPP synthesis: 4, 4
- Redox cofactors: 3, 2
- sulfolipid synthesis, eukaryotic pathway: 3, 3
- MetaCyc:L-threonine biosynthesis: 3, 3
- MetaCyc:alpha-linolenate metabolites biosynthesis: 3, 3
- MetaCyc:traumatin and (Z)-3-hexen-1-yl acetate biosynthesis: 3, 3
- pyrophosphate recycling: 3, 2
- MetaCyc:superoxide radicals degradation: 3, 1
- MetaCyc:L-glutamate biosynthesis V: 3, 3
- MetaCyc:UTP and CTP de novo biosynthesis: 3, 2
- MetaCyc:S-adenosyl-L-methionine salvage II: 3, 1
- MetaCyc:adenosine nucleotides degradation I: 3, 0
- MetaCyc:CMP phosphorylation: 3, 1
- MetaCyc:putrescine biosynthesis I: 3, 3
- MetaCyc:4-aminobutanoate degradation I: 3, 0
- Biosynthesis of various nucleotide sugars: 3, 1
- MetaCyc:pseudouridine degradation: 3, 0
- MetaCyc:myo-inositol biosynthesis: 3, 2
- MetaCyc:cyanide detoxification I: 3, 0
- MetaCyc:4-aminobenzoate biosynthesis I: 3, 5
- MetaCyc:tetrahydrofolate biosynthesis II: 3, 5
- MetaCyc:guanosine deoxyribonucleotides de novo biosynthesis I: 3, 3
- MetaCyc:4-amino-2-methyl-5-diphosphomethylpyrimidine biosynthesis I: 3, 1
- MetaCyc:trans-zeatin biosynthesis: 3, 1
- MetaCyc:trans-lycopene biosynthesis II (oxygenic phototrophs and green sulfur bacteria): 3, 2
- CDP-diacylglycerol synthesis, chloroplast: 2, 2
- lysophosphatidic acid synthesis, chloroplast: 2, 1
- MetaCyc:ammonia assimilation cycle I: 2, 2
- phosphatidic acid synthesis, chloroplast: 2, 1
- NAD synthesis: 2, 1
- Ascorbate and aldarate metabolism: 2, 1
- MetaCyc:glutathione-peroxide redox reactions: 2, 2
- MetaCyc:L-methionine degradation I (to L-homocysteine): 2, 0
- MetaCyc:adenine and adenosine salvage II: 2, 1
- Benzoate degradation: 2, 0
- Degradation of aromatic compounds: 2, 0
- Dioxin degradation: 2, 0
- Xylene degradation: 2, 0
- MetaCyc:ethanol degradation II: 2, 1
- MetaCyc:L-alanine degradation II (to D-lactate): 2, 1
- MetaCyc:L-glutamate degradation I: 2, 1
- MetaCyc:malate-oxaloacetate shuttle I: 2, 1
- MetaCyc:glutathione biosynthesis: 2, 2
- MetaCyc:UTP and CTP dephosphorylation I: 2, 0
- MetaCyc:putrescine biosynthesis III: 2, 1
- MetaCyc:putrescine biosynthesis II: 2, 2
- MetaCyc:L-serine biosynthesis II: 2, 0
- MetaCyc:L-ornithine biosynthesis II: 2, 0
- MetaCyc:glycine biosynthesis: 2, 0
- MetaCyc:D-mannose degradation I: 2, 0
- MetaCyc:mannitol biosynthesis: 2, 0
- MetaCyc:mannitol degradation II: 2, 0
- MetaCyc:trehalose biosynthesis I: 2, 0
- MetaCyc:glycerol degradation I: 2, 0
- MetaCyc:gamma-glutamyl cycle: 2, 2
- MetaCyc:glutathione degradation: 2, 2
- MetaCyc:pyrimidine nucleobases salvage I: 2, 1
- MetaCyc:L-leucine degradation I: 2, 1
- MetaCyc:photosynthesis light reactions I (plastocyanin): 2, 2
- MetaCyc:L-valine degradation I: 2, 1
- Fatty acid metabolism: 2, 1
- Monoterpenoid biosynthesis: 2, 1
- MetaCyc:ent-kaurene biosynthesis I: 2, 2
- MetaCyc:pyrimidine deoxyribonucleosides salvage: 2, 0
- MetaCyc:L-isoleucine degradation I: 2, 1
- MetaCyc:methylglyoxal degradation I: 2, 1
- MetaCyc:methylglyoxal degradation VIII: 2, 1
- MetaCyc:glycine betaine biosynthesis III (plants): 2, 1
- MetaCyc:UDP-N-acetyl-D-glucosamine biosynthesis II: 2, 1
- MetaCyc:sucrose degradation III (sucrose invertase): 2, 1
- Tryptophan metabolism: 2, 2
- MetaCyc:gallate biosynthesis: 2, 1
- MetaCyc:L-proline biosynthesis I (from L-glutamate): 2, 0
- MetaCyc:L-proline degradation I: 2, 0
- MetaCyc:hydroxymethylpyrimidine salvage: 2, 1
- MetaCyc:cyanide degradation: 2, 0
- MetaCyc:seleno-amino acid biosynthesis (plants): 2, 2
- MetaCyc:phytochromobilin biosynthesis: 2, 1
- MetaCyc:beta-carotene biosynthesis: 2, 0
- MetaCyc:violaxanthin, antheraxanthin and zeaxanthin interconversion: 2, 1
- MetaCyc:abscisic acid biosynthesis: 2, 1
- MetaCyc:alpha-carotene biosynthesis: 2, 1
- MetaCyc:1D-myo-inositol hexakisphosphate biosynthesis III (Spirodela polyrrhiza): 2, 0
- MetaCyc:nonaprenyl diphosphate biosynthesis II: 2, 2
- MetaCyc:ascorbate glutathione cycle: 2, 2
- MetaCyc:CO2 fixation into oxaloacetate (anaplerotic): 2, 1
- MetaCyc:cyanate degradation: 2, 1
- MetaCyc:D-serine degradation: 2, 0
- MetaCyc:UDP-alpha-D-galactose biosynthesis: 2, 1
- UDP-galactose synthesis: 2, 1
- MetaCyc:UMP biosynthesis I: 1, 2
- UMP synthesis: 1, 2
- MetaCyc:geranyl diphosphate biosynthesis: 1, 0
- THF recycling: 1, 0
- MetaCyc:L-glutamine biosynthesis I: 1, 1
- glutamine synthesis: 1, 1
- lipid remodeling, heat shock stress: 1, 0
- MetaCyc:nitrate reduction II (assimilatory): 1, 1
- nitrate assimilation: 1, 1
- phosphatidylglycerophosphate synthesis, chloroplast: 1, 1
- MetaCyc:L-glutamate biosynthesis IV: 1, 1
- MetaCyc:NADH repair (eukaryotes): 1, 1
- MetaCyc:urea degradation II: 1, 0
- MetaCyc:S-adenosyl-L-methionine biosynthesis: 1, 0
- MetaCyc:ethene biosynthesis I (plants): 1, 0
- MetaCyc:adenine and adenosine salvage VI: 1, 0
- MetaCyc:glycine degradation: 1, 1
- Propanoate metabolism: 1, 0
- MetaCyc:S-methyl-5-thio-alpha-D-ribose 1-phosphate degradation I: 1, 1
- MetaCyc:acetyl-CoA biosynthesis from citrate: 1, 0
- MetaCyc:L-asparagine degradation I: 1, 0
- MetaCyc:sulfite oxidation IV (sulfite oxidase): 1, 0
- MetaCyc:L-asparagine biosynthesis I: 1, 0
- MetaCyc:4-aminobutanoate degradation IV: 1, 0
- Tyrosine metabolism: 1, 0
- MetaCyc:glycerol-3-phosphate shuttle: 1, 0
- MetaCyc:GDP-L-fucose biosynthesis I (from GDP-D-mannose): 1, 1
- MetaCyc:L-cysteine biosynthesis I: 1, 1
- MetaCyc:adenosine deoxyribonucleotides de novo biosynthesis I: 1, 1
- MetaCyc:guanosine nucleotides degradation I: 1, 0
- MetaCyc:guanosine nucleotides degradation II: 1, 0
- MetaCyc:guanine and guanosine salvage III: 1, 0
- MetaCyc:pyrimidine ribonucleosides salvage II: 1, 0
- MetaCyc:monoterpene biosynthesis: 1, 0
- MetaCyc:pyrimidine deoxyribonucleotides dephosphorylation: 1, 0
- MetaCyc:plastoquinol-9 biosynthesis I: 1, 1
- MetaCyc:lutein biosynthesis: 1, 0
- Carotenoid biosynthesis: 1, 1
- MetaCyc:hexaprenyl diphosphate biosynthesis: 1, 0
- MetaCyc:heptaprenyl diphosphate biosynthesis: 1, 0
- MetaCyc:octaprenyl diphosphate biosynthesis: 1, 0
- MetaCyc:nonaprenyl diphosphate biosynthesis I: 1, 0
- MetaCyc:NADPH repair (eukaryotes): 1, 1
- ADN salvage: 1, 1
- MetaCyc:sulfoquinovosyl diacylglycerol biosynthesis: 1, 1
- Exchange and demand reactions: 1, 0

Biomass reaction BiomassRxn (biomass): 5 H2O, water + 10 Adenosine 5-triphosphate + 6 Nicotinamide adenine dinucleotide phosphate - reduced + 2.5 O2, oxygen + Glucose + 5 H+, proton + Lipid + Nicotinamide adenine dinucleotide + Nucleotides lump metabolite + Secondary metabolites and precursors prod. in chloroplast + Pigments + Proteins + Starch, X+5 glucose units => 5 Nicotinamide adenine dinucleotide phosphate + 10 Adenosine 5-diphosphate + 10 Orthophosphate

Biomass reaction PigmentPool (biomass): 0.1305 beta-Carotene + [PR010401] Chlorophyll_a + 0.3212 [PR010401] Chlorophyll_b + 0.1 (3Z)-Phytochromobilin + 0.0112 Zeaxanthin + 0.0112 Antheraxanthin + 0.1497 Lutein + 0.0596 neoxanthin + 0.0112 Violaxanthin + 0.1 epsilon-Carotene + 0.1 7,8-Dihydro-beta-carotene => Pigments